One subsystem of AGORA2 Escherichia coli 101 1, a genome-scale metabolic model of Escherichia coli 101 1, version 2.01: 6 reactions and 13 genes.

1. GTP:alpha-D-glucose-1-phosphate guanylyltransferase
   D-Glucose 1-phosphate + GTP + H+ → GDP-glucose + Diphosphate  (cytosol)
   Genes: EC1011_RS06380 or EC1011_RS16910 or WP_000030757.1 or WP_000011603.1

2. CDP-3,6-dideoxy-D-glucose 2-epimerase
   CDP-3,6-dideoxy-D-glucose ⇌ CDP-3,6-dideoxy-D-mannose  (cytosol)
   Genes: EC1011_RS16555

3. ADP:glucose-1-phosphate adenylyltransferase
   ADP + D-Glucose 1-phosphate + H+ ⇌ ADP alpha-D-glucoside(2-) + phosphate  (cytosol)
   Genes: WP_001090386.1

4. Glucose-1-Phosphate Thymidylyltransferase, EC 2.7.7.24
   dTTP + D-Glucose 1-phosphate + H+ → dTDP-glucose(2-) + Diphosphate  (cytosol)
   Genes: WP_000676087.1 or EC1011_RS17890 or EC1011_RS02325
   MetaNetX MNXR69063

5. DTDPglucose 4, 6-Dehydratase, EC 4.2.1.46
   dTDP-glucose(2-) → dTDP-4-dehydro-6-deoxy-alpha-D-glucose(2-) + H2O  (cytosol)
   Genes: WP_000699410.1 or EC1011_RS02330
   MetaNetX MNXR5009

6. ATP:D-ribose-5-phosphate 1-phosphotransferase
   ATP + alpha-D-Ribose 5-phosphate ⇌ ADP + H+ + D-Ribose 1,5-bisphosphate  (cytosol)
   Genes: WP_000068089.1 or EC1011_RS07660

Genes: EC1011_RS06380, EC1011_RS16910, WP_000030757.1, WP_000011603.1, EC1011_RS16555, WP_001090386.1, WP_000676087.1, EC1011_RS17890, EC1011_RS02325, WP_000068089.1, EC1011_RS07660, WP_000699410.1, EC1011_RS02330

Subsystem: Nucleotide sugar metabolism